Pentose phosphate pathway in Pasteurella multocida
Subsystem of 747.973 (emmamglass/PATHGENN), a genome-scale metabolic model of Pasteurella multocida. It holds 17 reactions and 28 genes.
The model file names no subsystems; reactions are grouped by the subsystem or pathway that their identifiers have in BiGG, VMH, KEGG or MetaCyc, so a group may be only a fragment of its pathway.
Gene identifiers with a prefix, such as pcib:F9282_09580, appear to be sequence matches in KEGG and can belong to other species.

- D-Ribose + ATP <=> ribose-5-phosphate + ADP + H+ in the cytosol. Ribokinase (EC 2.7.1.15), encoded by pdag:4362423_01202 or pcib:F9282_09580 or mbj:KQ51_01759 or csci:HDCHBGLK_00952 or dmu:Desmu_0357 or pvg:CRN77_11395.
- ribose-5-phosphate <=> D-Ribulose5-phosphate in the cytosol. 5-phosphoribose isomerase (EC 5.3.1.6), encoded by dfg:B0537_15720 or pdag:4362423_01462 or pcay:FRD00_24375.
- D-Ribulose5-phosphate <=> D-Xylulose5-phosphate in the cytosol. Erythrose-4-Phosphate Epimerase (EC 5.1.3.1), encoded by pmv:PMCN06_1945 or pdag:4362423_01673.
- D-Xylulose5-phosphate + alpha-D-Ribose 5-phosphate <=> Glyceraldehyde3-phosphate + Sedoheptulose7-phosphate in the cytosol. Transketolase (EC 2.2.1.1), encoded by pdag:4362423_01639.
- Glyceraldehyde3-phosphate + Sedoheptulose7-phosphate <=> D-fructose-6-phosphate + D-Erythrose4-phosphate in the cytosol. Transaldolase (EC 2.2.1.2), encoded by pdag:4362423_01691.
- D-Xylulose5-phosphate + D-Erythrose4-phosphate <=> Glyceraldehyde3-phosphate + 6-O-phosphonato-beta-D-fructofuranose in the cytosol. D-Fructose 6-phosphate:D-glyceraldehyde-3-phosphate glycolaldehyde transferase (EC 2.2.1.1), encoded by pdag:4362423_01639.
- 2-Keto-3-deoxy-6-phosphogluconate <=> Pyruvate + Glyceraldehyde3-phosphate in the cytosol. 2-Dehydro-3-Deoxy-D-Gluconate-6-Phosphate D-Glyceraldehyde-3-Phosphate-Lyase (EC 4.1.2.-, 4.1.2.14), encoded by pdag:4362423_00172.
- deoxyribose-5-phosphate <=> Acetaldehyde + Glyceraldehyde3-phosphate in the cytosol. 2-Deoxy-D-Ribose-5-Phosphate Acetaldehyde-Lyase (D-Glyceraldehyde-3-Phosphate-Forming) (EC 4.1.2.4), encoded by tid:Thein_0176 or pdag:4362423_01524.
- NADP + 6-Phospho-D-gluconate <=> NADPH + CO2 + D-Ribulose5-phosphate in the cytosol. Phosphogluconate Dehydrogenase (Decarboxylating) (EC 1.1.1.351, 1.1.1.44), encoded by pdag:4362423_01735 or mkr:MKOR_00050 or snu:SPNA45_01674.
- ATP + ribose-5-phosphate <=> AMP + H+ + PRPP in the cytosol. 5-phosphoribose pyrophosphorylase (EC 2.7.6.1), encoded by pdag:4362423_00615.
- deoxyribose-5-phosphate + ADP + H+ <=> Thyminose + ATP in the cytosol. Deoxyribokinase (EC 2.7.1.15), encoded by pdag:4362423_01202 or pcib:F9282_09580 or mbj:KQ51_01759 or csci:HDCHBGLK_00952 or dmu:Desmu_0357 or pvg:CRN77_11395.
- Ribose 1-phosphate <=> alpha-D-Ribose 5-phosphate in the cytosol. Phosphoglucomutase (EC 5.4.2.2, 5.4.2.7), encoded by salx:SALLE_v1c03860.
- NADP + beta-D-Glucose 6-phosphate <=> NADPH + H+ + 6-phospho-D-glucono-1-5-lactone in the cytosol. 6-phosphoglucose dehydrogenase (EC 1.1.1.49), encoded by pdag:4362423_01732.
- 6-phospho-D-glucono-1-5-lactone + H2O <=> 6-Phospho-D-gluconate + H+ in the cytosol. 6-Phosphogluconolactonase (EC 3.1.1.31), encoded by pdag:4362423_01733.
- GLCN + ATP <=> ADP + H+ + 6-Phospho-D-gluconate in the cytosol. Gluconokinase (EC 2.7.1.12), encoded by plul:FOB45_07860 or pdag:4362423_01088.
- Glycerate + ATP <=> ADP + H+ + 2-Phospho-D-glycerate in the cytosol. ATP:(R)-glycerate 2-phosphotransferase (EC 2.7.1.-, 2.7.1.165, 2.7.1.31), encoded by tni:TVNIR_3182 or pdag:4362423_01504.
- Gluconolactone + H2O <=> GLCN + H+ in the cytosol. D-Glucono-1,5-lactone lactonohydrolase (EC 3.1.1.17), encoded by pdag:4362423_01633.

Genes: pdag:4362423_01202, pcib:F9282_09580, mbj:KQ51_01759, csci:HDCHBGLK_00952, dmu:Desmu_0357, pvg:CRN77_11395, pdag:4362423_01691, pdag:4362423_00172, salx:SALLE_v1c03860, tid:Thein_0176, pdag:4362423_01524, pmv:PMCN06_1945, pdag:4362423_01673, dfg:B0537_15720, pdag:4362423_01462, pcay:FRD00_24375, pdag:4362423_01733, pdag:4362423_01732, tni:TVNIR_3182, pdag:4362423_01504, pdag:4362423_01735, mkr:MKOR_00050, snu:SPNA45_01674, plul:FOB45_07860, pdag:4362423_01088, pdag:4362423_01639, pdag:4362423_01633, pdag:4362423_00615